Histidine metabolism in an organism or community that the file does not name
Subsystem of FNEB6-bin-6_model_KBase_model (celawson87/reverseEcology), a genome-scale metabolic model of an organism or community that the file does not name. It holds 19 reactions and 25 genes.
The model file names no subsystems; reactions are grouped by the subsystem or pathway that their identifiers have in BiGG, VMH, KEGG or MetaCyc, so a group may be only a fragment of its pathway.

1. 5-Amino-2-oxopentanoate:2-oxoglutarate aminotransferase (rxn02320_c0), EC 2.6.1.9
   2-Oxoglutarate + L-histidinol-phosphate ⇌ L-Glutamate + imidazole acetol-phosphate  (cytosol_0)
   Genes: FNEB6-bin-6.genome.CDS.5067 or FNEB6-bin-6.genome.CDS.7907

2. N-Formyl-L-glutamate amidohydrolase (rxn00375_c0), EC 3.5.1.68
   H2O + N-Formyl-L-glutamate ⇌ L-Glutamate + Formate  (cytosol_0)
   Genes: FNEB6-bin-6.genome.CDS.6211

3. N-Formimino-L-glutamate formiminohydrolase (rxn01639_c0), EC 3.5.3.8
   L-Glutamate + Formamide → H2O + N-Formimino-L-glutamate  (cytosol_0)
   Genes: FNEB6-bin-6.genome.CDS.5602

4. N-Formimino-L-glutamate iminohydrolase (rxn01640_c0), EC 3.5.3.13
   H2O + N-Formimino-L-glutamate ⇌ NH3 + N-Formyl-L-glutamate  (cytosol_0)
   Genes: FNEB6-bin-6.genome.CDS.6506

5. 5-Formiminotetrahydrofolate:L-glutamate N-formiminotransferase (rxn01641_c0), EC 2.1.2.5
   L-Glutamate + 5-Formiminotetrahydrofolate ⇌ Tetrahydrofolate + N-Formimino-L-glutamate  (cytosol_0)
   Genes: FNEB6-bin-6.genome.CDS.5638

6. 1 5 phospho D ribosyl ATP diphosphate phospho alpha D ribosyl transferase (rxn00789_c0), EC 2.4.2.17
   ATP + PRPP → PPi + H+ + Phosphoribosyl-ATP  (cytosol_0)
   Genes: FNEB6-bin-6.genome.CDS.7909

7. Phosphoribosyl-ATP pyrophosphohydrolase (rxn02834_c0), EC 3.6.1.31
   H2O + Phosphoribosyl-ATP → PPi + 2 H+ + Phosphoribosyl-AMP  (cytosol_0)
   Genes: (FNEB6-bin-6.genome.CDS.7902) and (FNEB6-bin-6.genome.CDS.7902)

8. 1-(5-phospho-D-ribosyl)-AMP 1,6-hydrolase (rxn02835_c0), EC 3.5.4.19
   H2O + Phosphoribosyl-AMP ⇌ phosphoribosylformiminoaicar-phosphate  (cytosol_0)
   Genes: ((FNEB6-bin-6.genome.CDS.7902) and (FNEB6-bin-6.genome.CDS.7902)) or ((FNEB6-bin-6.genome.CDS.4725))

9. N 5 Phospho D ribosylformimino 5 amino 1 5 phospho D ribosyl 4 imidazolecarboxamide ketol isomerase (rxn03175_c0), EC 5.3.1.16
   H+ + phosphoribosylformiminoaicar-phosphate ⇌ phosphoribulosylformimino-AICAR-phosphate  (cytosol_0)
   Genes: FNEB6-bin-6.genome.CDS.6411 or FNEB6-bin-6.genome.CDS.7904

10. Imidazole-glycerol-3-phosphate synthase (rxn03135_c0), EC 2.4.2.-, 4.1.3.-, 4.3.2.10
   L-Glutamine + phosphoribulosylformimino-AICAR-phosphate → L-Glutamate + 2 H+ + D-erythro-imidazol-glycerol-phosphate + AICAR  (cytosol_0)
   Genes: (FNEB6-bin-6.genome.CDS.7905) and (FNEB6-bin-6.genome.CDS.7903)

11. D-erythro-1-(Imidazol-4-yl)glycerol 3-phosphate hydro-lyase (rxn02473_c0), EC 4.2.1.19
   D-erythro-imidazol-glycerol-phosphate → H2O + imidazole acetol-phosphate  (cytosol_0)
   Genes: ((FNEB6-bin-6.genome.CDS.7906)) or ((FNEB6-bin-6.genome.CDS.8609))

12. L-Histidinol-phosphate phosphohydrolase (rxn02160_c0), EC 3.1.3.15
   H2O + L-histidinol-phosphate → Phosphate + L-Histidinol  (cytosol_0)
   Genes: FNEB6-bin-6.genome.CDS.7906 or FNEB6-bin-6.genome.CDS.7818

13. L-Histidinol:NAD+ oxidoreductase (rxn02159_c0), EC 1.1.1.23
   NAD + L-Histidinol ⇌ NADH + H+ + L-Histidinal  (cytosol_0)
   Genes: ((FNEB6-bin-6.genome.CDS.7908)) or ((FNEB6-bin-6.genome.CDS.7908))

14. L-Histidinal:NAD+ oxidoreductase (rxn00863_c0), EC 1.1.1.23
   H2O + NAD + L-Histidinal → NADH + 2 H+ + L-Histidine  (cytosol_0)
   Genes: ((FNEB6-bin-6.genome.CDS.7908)) or ((FNEB6-bin-6.genome.CDS.7908))

15. L histidine ammonia lyase urocanate forming (rxn00867_c0), EC 4.3.1.3
   L-Histidine → NH3 + Urocanate  (cytosol_0)
   Genes: FNEB6-bin-6.genome.CDS.7018 or FNEB6-bin-6.genome.CDS.7437

16. 4,5-Dihydro-4-oxo-5-imidazolepropanoate hydro-lyase (rxn02085_c0), EC 4.2.1.49
   H+ + 4-Imidazolone-5-propanoate ⇌ H2O + Urocanate  (cytosol_0)
   Genes: FNEB6-bin-6.genome.CDS.7519

17. L histidine carboxy lyase histamine forming (rxn00866_c0), EC 4.1.1.22, 4.1.1.28
   H+ + L-Histidine ⇌ CO2 + Histamine  (cytosol_0)
   Genes: FNEB6-bin-6.genome.CDS.7233

18. 4-imidazolone-5-propanoate amidohydrolase (rxn01642_c0), EC 3.5.2.7
   H2O + H+ + 4-Imidazolone-5-propanoate → N-Formimino-L-glutamate  (cytosol_0)
   Genes: ((FNEB6-bin-6.genome.CDS.8708)) or ((FNEB6-bin-6.genome.CDS.8132))

19. Imidazole acetaldehyde:NAD+ oxidoreductase (rxn02853_c0), EC 1.2.1.3
   H2O + NAD + Imidazole acetaldehyde → NADH + 2 H+ + 4-Imidazoleacetate  (cytosol_0)
   Genes: FNEB6-bin-6.genome.CDS.5258 or FNEB6-bin-6.genome.CDS.6504

Genes: FNEB6-bin-6.genome.CDS.5067, FNEB6-bin-6.genome.CDS.7907, FNEB6-bin-6.genome.CDS.7018, FNEB6-bin-6.genome.CDS.7437, FNEB6-bin-6.genome.CDS.6506, FNEB6-bin-6.genome.CDS.7909, FNEB6-bin-6.genome.CDS.7906, FNEB6-bin-6.genome.CDS.7818, FNEB6-bin-6.genome.CDS.7908, FNEB6-bin-6.genome.CDS.6211, FNEB6-bin-6.genome.CDS.7902, FNEB6-bin-6.genome.CDS.4725, FNEB6-bin-6.genome.CDS.6411, FNEB6-bin-6.genome.CDS.7904, FNEB6-bin-6.genome.CDS.8708, FNEB6-bin-6.genome.CDS.8132, FNEB6-bin-6.genome.CDS.7905, FNEB6-bin-6.genome.CDS.7903, FNEB6-bin-6.genome.CDS.5258, FNEB6-bin-6.genome.CDS.6504, FNEB6-bin-6.genome.CDS.5602, FNEB6-bin-6.genome.CDS.7519, FNEB6-bin-6.genome.CDS.7233, FNEB6-bin-6.genome.CDS.8609, FNEB6-bin-6.genome.CDS.5638